One subsystem of LPL_RA7 (Devlin-Moyer/macaw), a genome-scale metabolic model of Lactiplantibacillus plantarum WCFS1: 4 reactions and 3 genes.

1. (R)-3-hydroxydecanoyl-[acp] dehydratase;(3R)-3-hydroxydecanoyl-[acp] dehydratase;(3R)-3-hydroxydecanoyl-[acyl-carrier protein] dehydratase;3-hydroxydecanoyl-[acyl-carrier-protein] dehydratase;(R)3-hydroxydecenoyl-[acp]-[acyl-carrier protein]hydro-lyase (trans-Delta2-decenoyl-[acyl-carrier-protein]-forming);3-hydroxydecanoyl-[acp] dehydrase, EC 2.3.1.86, 2.3.1.85, 4.2.1.59
   (R)-3-Hydroxydecanoyl-[acyl-carrier protein] => O-(S-2E-decenoylpantetheine-4'-phosphoryl)-L-serine residue + H2O  (system)
   Genes: lp_1670

2. trans-2-decenoyl-ACP isomerase;trans-2-decenoyl-[acyl-carrier-protein] isomerase;trans-2-decenoyl-[acyl-carrier protein] isomerase;(2E)-dec-2-enoyl-[acp] isomerase, EC 5.3.3.14
   O-(S-2E-decenoylpantetheine-4'-phosphoryl)-L-serine residue <=> Cis-delta-3-decenoyl-ACPs  (system)
   Genes: lp_1670

3. beta-keto-cis-Delta5-dodecenoyl-[acp] synthase;(5Z)-3-oxo-dodec-5-enoyl-[acp] synthase, EC 2.3.1.179, 2.3.1.41
   Cis-delta-3-decenoyl-ACPs + Malonyl-acyl-carrierprotein- + H+ => Acyl carrier protein + CO2 + O-[S-3-oxo-(5Z-dodecenoylpantetheine)-4'-phosphoryl]-L-serine residue  (system)
   Genes: lp_1675
   Evidence: PMID 11566998

4. cis-Delta5-dodecenoyl-[acp]:NAD+ oxidoreductase, EC 1.3.1.9
   NADH + H+ + O-[S-(2E,5Z-dodecadienoylpantetheine)-4'-phosphoryl]-L-serine residue => Cis-Delta5-dodecenoyl-ACPs + NAD+  (system)
   Genes: lp_1681

Subsystem: (5Z)-dodec-5-enoate biosynthesis I